AGORA2 Staphylococcus aureus M0943: Citric acid cycle
Organism: Staphylococcus aureus M0943
21 reactions and 21 genes.

1. aconitase (half-reaction A, Citrate hydro-lyase), EC 4.2.1.3
   Citrate <-> cis-Aconitate + H2O  (cytosol)
   Genes: unknown gene and U3Q_RS10155

2. aconitase (half-reaction B, Isocitrate hydro-lyase), EC 4.2.1.3
   cis-Aconitate + H2O <-> Isocitrate  (cytosol)
   Genes: U3Q_RS10155 and unknown gene

3. isocitrate dehydrogenase NAD irreversible
   Isocitrate + NAD+ -> 2-Oxoglutarate + CO2 + NADH  (cytosol)

4. 2-oxoglutarate synthase (rev), EC 1.2.7.3
   CO2 + Reduced ferredoxin + Succinyl-CoA <-> 2-Oxoglutarate + CoA + Oxidized ferredoxin + H+  (cytosol)
   Genes: U3Q_RS09850 or U3Q_RS09855

5. 2-oxoglutarate dehydrogenase, EC 1.2.4.2
   2-Oxoglutarate + H+ + Thiamine diphosphate -> 3-Carboxy-1-hydroxypropyl-ThPP + CO2  (cytosol)
   Genes: 1158702.3.1281_12.peg or 1158702.3.1282_11.peg

6. 3-Carboxy-1-hydroxypropyl-ThPP:lipoamide, EC 1.2.4.2
   3-Carboxy-1-hydroxypropyl-ThPP + lipoamide <-> S-Succinyldihydrolipoamide + Thiamine diphosphate  (cytosol)
   Genes: 1158702.3.1281_12.peg or 1158702.3.1282_11.peg

7. Isocitrate Dehydrogenase (NADP), EC 1.1.1.42
   Isocitrate + NADP+ -> 2-Oxoglutarate + CO2 + NADPH  (cytosol)
   Genes: 1158702.3.1561_7.peg

8. Oxaloacetate synthase, reversible, EC 2.3.3.1, 2.3.3.3, 4.1.3.7
   Citrate + CoA + H+ <-> Acetyl-CoA + H2O + Oxaloacetate  (cytosol)
   Genes: 1158702.3.1562.peg

9. Malate Dehydrogenase, EC 1.1.1.299, 1.1.1.37
   L-malate + NAD+ <-> H+ + NADH + Oxaloacetate  (cytosol)
   Genes: 1158702.3.186_38.peg

10. phosphoenolpyruvate carboxykinase, EC 4.1.1.49
   ATP + Oxaloacetate -> ADP + CO2 + Phosphoenolpyruvate  (cytosol)
   Genes: 1158702.3.1652_20.peg

11. succinate dehyrdogenase, EC 1.3.99.1
   FADH2 + Ubiquinone-8 <-> FAD + Ubiquinol-8  (cytosol)
   Genes: (U3Q_RS09135 and U3Q_RS09130) or U3Q_RS09125

12. fumarate reductase, EC 1.3.99.1
   Fumarate + Ubiquinol-8 -> Ubiquinone-8 + Succinate  (cytosol)

13. succinate dehydrogenase, EC 1.3.5.2
   FAD + Succinate <-> FADH2 + Fumarate  (cytosol)
   Genes: U3Q_RS09130 and U3Q_RS09135 and U3Q_RS09125

14. Fumarase, EC 4.2.1.2
   Fumarate + H2O <-> L-malate  (cytosol)
   Genes: 1158702.3.1714_36.peg

15. (S)-Malate:FAD oxidoreductase, irreversible
   FAD + L-malate -> FADH2 + Oxaloacetate  (cytosol)
   Genes: U3Q_RS16675 or U3Q_RS15485

16. Malate dehydrogenase (ubiquinone 8 as acceptor), EC 1.1.5.4
   L-malate + Ubiquinone-8 -> Oxaloacetate + Ubiquinol-8  (cytosol)
   Genes: 1158702.3.2272_40.peg

17. Malate dehydrogenase (menaquinone 8 as acceptor), EC 1.1.5.4
   L-malate + Menaquinone 8 -> Menaquinol 8 + Oxaloacetate  (cytosol)
   Genes: 1158702.3.2272_40.peg

18. succinate dehydrogenase (irreversible), EC 1.3.5.2
   Ubiquinone-8 + Succinate -> Fumarate + Ubiquinol-8  (cytosol)
   Genes: 1158702.3.1010_32.peg or 1158702.3.1011_27.peg or 1158702.3.1012_28.peg

19. succinate dehydrogenase (irreversible) (menaquinone8)
   Menaquinone 8 + Succinate -> Fumarate + Menaquinol 8  (cytosol)
   Genes: 1158702.3.1010_32.peg or 1158702.3.1011_27.peg or 1158702.3.1012_28.peg

20. succinyl-CoA synthetase (ADP-forming), EC 6.2.1.5
   ATP + CoA + Succinate <-> ADP + phosphate + Succinyl-CoA  (cytosol)
   Genes: 1158702.3.1113_21.peg or 1158702.3.1114_20.peg

21. succinyl-CoA:enzyme N6-(dihydrolipoyl)lysine S-succinyltransferase, irreversible
   dihydrolipoamide + Succinyl-CoA -> S-Succinyldihydrolipoamide + CoA  (cytosol)
   Genes: 1158702.3.1281_12.peg or 1158702.3.1282_11.peg